Alternate Carbon, Levulinate Metabolism in an organism or community that the file does not name
Subsystem of SRR9274662.asm1 (Gibbons-Lab/2021_microbiome_course_data), a genome-scale metabolic model of an organism or community that the file does not name. It holds 7 reactions and 2 genes.
The model file names no subsystems; reactions are grouped by the subsystem or pathway that their identifiers have in BiGG, VMH, KEGG or MetaCyc, so a group may be only a fragment of its pathway.

- 4 Oxopentanoate + ATP + CoA -> 4 Oxopentanoyl CoA + AMP + Diphosphate in the cytosol. Levulinate CoA ligase, encoded by k141_94_48.
- 4 Oxopentanoyl CoA + H+ + NADH -> 4 Hydroxypentanoyl CoA + NAD+ in the cytosol. 4 Oxopentanoyl CoA 4 dehydrogenase (NAD), encoded by k141_78_100.
- 4 Hydroxypentanoyl CoA + ATP -> 4 Phosphooxypentanoyl CoA + ADP + H+ in the cytosol. 4 Hydroxypentanoyl CoA kinase, no gene assigned.
- 4 Phosphooxypentanoyl CoA -> 3 Pentenoyl CoA + Phosphate in the cytosol. 4 (Phosphooxy pentanoyl CoA mutase, no gene assigned.
- 3 Pentenoyl CoA <-> 2 Pentenoyl CoA in the cytosol. 4 (Phosphooxy pentanoyl CoA mutase, no gene assigned.
- 2 Pentenoyl CoA + H2O -> 3-Hydroxypentoyl-CoA in the cytosol. 4 (Phosphooxy pentanoyl CoA mutase, no gene assigned.
- 4 Oxopentanoyl CoA + H+ + NADPH -> 4 Hydroxypentanoyl CoA + NADP+ in the cytosol. 4 Oxopentanoyl CoA 4 dehydrogenase (NADP), encoded by k141_78_100.